bja00040 in an organism or community that the file does not name
Subsystem of nodulatedPlant (diCenzo-Lab/011_2023_Soybean_FBA), a genome-scale metabolic model of an organism or community that the file does not name. It holds 10 reactions and 7 genes.
The model file names no subsystems; reactions are grouped by the subsystem or pathway that their identifiers have in BiGG, VMH, KEGG or MetaCyc, so a group may be only a fragment of its pathway.

1. Bacteroid_ARAI
   Bacteroid_arab__L <=> Bacteroid_rbl__L  (cytosol)

2. Bacteroid_RBK_L1
   Bacteroid_atp + Bacteroid_rbl__L <=> Bacteroid_adp + Bacteroid_h + Bacteroid_ru5p__L  (cytosol)

3. Bacteroid_XYLK
   Bacteroid_atp + Bacteroid_xylu__D <=> Bacteroid_adp + Bacteroid_h + Bacteroid_xu5p__D  (cytosol)
   Genes: Bacteroid_bll5785 or Bacteroid_blr1119

4. Bacteroid_EDA
   Bacteroid_2ddg6p + Bacteroid_h <=> Bacteroid_g3p + Bacteroid_pyr  (cytosol)
   Genes: Bacteroid_blr3923

5. Bacteroid_MANAO
   Bacteroid_mana + Bacteroid_nad <=> Bacteroid_fruur + Bacteroid_h + Bacteroid_nadh  (cytosol)
   Genes: Bacteroid_blr6836

6. Bacteroid_GUI1
   Bacteroid_glcur <=> Bacteroid_fruur  (cytosol)

7. Bacteroid_RBP4E
   Bacteroid_ru5p__L <=> Bacteroid_xu5p__D  (cytosol)

8. Bacteroid_MNNH
   Bacteroid_mana <=> Bacteroid_2ddglcn + Bacteroid_h2o  (cytosol)
   Genes: Bacteroid_bll6830

9. Bacteroid_DDGLK
   Bacteroid_2ddglcn + Bacteroid_atp => Bacteroid_2ddg6p + Bacteroid_adp + Bacteroid_h  (cytosol)
   Genes: Bacteroid_blr3922

10. Bacteroid_XYLI1
   Bacteroid_xyl__D <=> Bacteroid_xylu__D  (cytosol)
   Genes: Bacteroid_blr1120